One subsystem of Path2Models BMID000000142043, a genome-scale metabolic model of Chlamydophila pneumoniae AR39: 50 reactions and 39 genes.
The model assigns no subsystems; reactions are grouped by the KEGG pathway of their KEGG reaction, so a group may be only a fragment of its pathway. Arrows are two-way because the pipeline did not curate directions.

1. ATP:pyruvate 2-O-phosphotransferase, EC 2.7.1.40
   pyruvate + ATP <-> H(+) + ADP + phosphoenolpyruvate  (intracellular)
   Genes: CP0677 or CP0128 or MetaCyc_GI7B_699_MONOMER

2. GTP:pyruvate 2-O-phosphotransferase, EC 2.7.1.40
   H(+) + pyruvate + GTP <-> H(+) + GDP(2-) + phosphoenolpyruvate  (intracellular)
   Genes: CP0677 or CP0128

3. 2'-Deoxyguanosine 5'-diphosphate:oxidized-thioredoxin 2'-oxidoreductase, EC 1.17.4.1
   thioredoxin + GDP(2-) <-> thioredoxin disulfide + H2O + dGDP  (intracellular)
   Genes: CP0871 or CP0872

4. ATP:dGMP phosphotransferase, EC 2.7.4.12, 2.7.4.8
   dGDP + ADP <-> ATP + dGMP(2-)  (intracellular)
   Genes: CP0653

5. 2'-Deoxyguanosine 5'-monophosphate phosphohydrolase, EC 3.1.3.2, 3.1.3.31, 3.1.3.5, 3.1.3.6, 3.6.1.11
   H2O + dGMP(2-) <-> 2'-deoxyguanosine + phosphate  (intracellular)
   Genes: CP0499

6. ATP:deoxyguanosine 5'-phosphotransferase, EC 2.7.1.113, 2.7.1.74
   H(+) + dGMP(2-) + ADP <-> ATP + 2'-deoxyguanosine  (intracellular)
   Genes: CP0499

7. 2'-Deoxyguanosine 5'-triphosphate diphosphohydrolase, EC 3.5.4.25, 3.6.1.-, 3.6.1.19, 3.6.1.23, 3.6.1.55, 3.6.1.56
   H2O + dGTP(3-) <-> H(+) + diphosphate(3-) + dGMP(2-)  (intracellular)
   Genes: CP1097

8. ATP:polynucleotide adenylyltransferase, EC 2.7.7.19, 2.7.7.48, 2.7.7.6
   ATP + A 3'-phosphopolynucleotide <-> diphosphate(3-) + A 3'-phosphopolynucleotide  (intracellular)
   Genes: CP0121 or CP0693 or CP0694

9. polyribonucleotide:phosphate adenylyltransferase, EC 2.7.7.8
   A 3'-phosphopolynucleotide + phosphate <-> A 3'-phosphopolynucleotide + ADP  (intracellular)
   Genes: CP0855

10. polyribonucleotide:phosphate guanylyltransferase, EC 2.7.7.8
   A 3'-phosphopolynucleotide + phosphate <-> GDP(2-) + A 3'-phosphopolynucleotide  (intracellular)
   Genes: CP0855

11. GTP:RNA guanylyltransferase (DNA-directed), EC 2.7.7.48, 2.7.7.6
   A 3'-phosphopolynucleotide + GTP <-> diphosphate(3-) + A 3'-phosphopolynucleotide  (intracellular)
   Genes: CP0121 or CP0693 or CP0694

12. Deoxyadenosine 5'-triphosphate:DNA deoxynucleotidyltransferase (DNA-directed), EC 2.7.7.7
   diphosphate(3-) + DNA <-> dATP + DNA  (intracellular)
   Genes: CP0081 or CP0092 or CP0135 or CP0344 or CP0372 or CP0419 or CP0487 or CP0735

13. ATP:dADP phosphotransferase, EC 2.7.4.6
   ATP + dADP <-> dATP + ADP  (intracellular)
   Genes: CP0128 or CP0677 or MetaCyc_GI7B_135_MONOMER

14. dATP:pyruvate 2-O-phosphotransferase, EC 2.7.1.40
   pyruvate + dATP <-> H(+) + dADP + phosphoenolpyruvate  (intracellular)
   Genes: CP0677 or CP0128

15. 2'-Deoxyadenosine 5'-diphosphate:oxidized-thioredoxin 2'-oxidoreductase, EC 1.17.4.1
   thioredoxin + ADP <-> thioredoxin disulfide + H2O + dADP  (intracellular)
   Genes: CP0871 or CP0872 or MetaCyc_GI7B_900_MONOMER or MetaCyc_GI7B_901_MONOMER

16. ATP:dAMP phosphotransferase, EC 2.7.4.11, 2.7.4.3
   dADP + ADP <-> ATP + dAMP  (intracellular)
   Genes: CP0518

17. 2'-Deoxyadenosine 5'-monophosphate phosphohydrolase, EC 3.1.3.5
   H2O + dAMP <-> 2'-deoxyadenosine + phosphate  (intracellular)
   Genes: CP0499

18. ATP:deoxyadenosine 5'-phosphotransferase, EC 2.7.1.74, 2.7.1.76
   H(+) + dAMP + ADP <-> ATP + 2'-deoxyadenosine  (intracellular)
   Genes: CP0499

19. dGTP:pyruvate 2-O-phosphotransferase, EC 2.7.1.40
   pyruvate + dGTP(3-) <-> H(+) + dGDP + phosphoenolpyruvate  (intracellular)
   Genes: CP0677 or CP0128

20. ATP:dGDP phosphotransferase, EC 2.7.4.6
   H(+) + ATP + dGDP <-> dGTP(3-) + ADP  (intracellular)
   Genes: CP0128 or CP0677 or MetaCyc_GI7B_135_MONOMER

21. Deoxyguanosine 5'-triphosphate:DNA deoxynucleotidyltransferase (DNA-directed), EC 2.7.7.7
   diphosphate(3-) + DNA <-> dGTP(3-) + DNA  (intracellular)
   Genes: CP0081 or CP0092 or CP0135 or CP0344 or CP0372 or CP0419 or CP0487 or CP0735

22. Xanthosine-5'-phosphate:ammonia ligase (AMP-forming), EC 6.3.4.1, 6.3.5.2
   2 H(+) + diphosphate(3-) + GMP(3-) + AMP <-> NH4(+) + 5'-xanthylate(2-) + ATP  (intracellular)
   Genes: CP0599

23. Xanthosine-5'-phosphate:L-glutamine amido-ligase (AMP-forming), EC 6.3.4.1, 6.3.5.2
   H2O + 5'-xanthylate(2-) + ATP + L-glutamine zwitterion <-> 2 H(+) + diphosphate(3-) + GMP(3-) + AMP + L-glutamate  (intracellular)
   Genes: CP0599 or MetaCyc_GI7B_618_MONOMER

24. Guanosine 5'-monophosphate phosphohydrolase, EC 3.1.3.1, 3.1.3.2, 3.1.3.25, 3.1.3.31, 3.1.3.5, 3.1.3.6, 3.6.1.11
   guanosine + phosphate <-> GMP(3-) + H2O  (intracellular)
   Genes: CP0499

25. ATP:GMP phosphotransferase, EC 2.7.4.8
   H(+) + GMP(3-) + ATP <-> GDP(2-) + ADP  (intracellular)
   Genes: CP0653 or MetaCyc_GI7B_675_MONOMER

26. ATP:GDP phosphotransferase, EC 2.7.4.6, 2.7.4.8
   H(+) + GTP + ADP <-> ATP + GDP(2-)  (intracellular)
   Genes: CP0128 or CP0677 or MetaCyc_GI7B_135_MONOMER

27. GTP phosphohydrolase, EC 3.6.1.15, 3.6.1.3, 3.6.1.5, 3.6.5.-, 3.6.5.1, 3.6.5.2, 3.6.5.3, 3.6.5.4, 3.6.5.5, 3.6.5.6, 3.6.5.n1
   H(+) + H2O + GTP <-> H(+) + GDP(2-) + phosphate  (intracellular)
   Genes: MetaCyc_GI7B_220_MONOMER or MetaCyc_GI7B_724_MONOMER

28. IMP:L-aspartate ligase (GDP-forming), EC 6.3.4.4
   H(+) + IMP(2-) + L-aspartate(1-) + GTP <-> 2 H(+) + GDP(2-) + N(6)-(1,2-dicarboxylatoethyl)-AMP(4-) + phosphate  (intracellular)

29. N6-(1,2-dicarboxyethyl)AMP AMP-lyase (fumarate-forming), EC 4.3.2.2
   AMP + fumarate(2-) <-> N(6)-(1,2-dicarboxylatoethyl)-AMP(4-)  (intracellular)

30. GTP diphosphohydrolase (diphosphate-forming), EC 3.5.4.25, 3.6.1.19, 3.6.1.55, 3.6.1.8, 3.6.1.9
   H2O + GTP <-> H(+) + diphosphate(3-) + GMP(3-)  (intracellular)
   Genes: CP1097

31. GMP:diphosphate 5-phospho-alpha-D-ribosyltransferase, EC 2.4.2.22, 2.4.2.7, 2.4.2.8
   guanine + 5-phosphoribosyl diphosphate <-> diphosphate(3-) + GMP(3-)  (intracellular)

32. Inosine 5'-triphosphate pyrophosphohydrolase, EC 3.6.1.-, 3.6.1.19, 3.6.1.8
   H2O + ITP(3-) <-> H(+) + diphosphate(3-) + IMP(2-)  (intracellular)
   Genes: CP1097

33. Inosine 5'-monophosphate phosphohydrolase, EC 3.1.3.1, 3.1.3.31, 3.1.3.5
   inosine + phosphate <-> IMP(2-) + H2O  (intracellular)
   Genes: CP0499

34. IMP:NAD+ oxidoreductase, EC 1.1.1.205
   H(+) + NADH(2-) + 5'-xanthylate(2-) <-> IMP(2-) + H2O + NAD(+)  (intracellular)

35. XTP pyrophosphohydrolase, EC 3.6.1.-, 3.6.1.19
   H(+) + diphosphate(3-) + 5'-xanthylate(2-) <-> XTP(3-) + H2O  (intracellular)
   Genes: CP1097

36. 2'-Deoxyinosine-5'-triphosphate pyrophosphohydrolase, EC 3.6.1.-, 3.6.1.19
   dITP + H2O <-> H(+) + diphosphate(3-) + dIMP  (intracellular)
   Genes: CP1097

37. AMP:diphosphate phospho-D-ribosyltransferase, EC 2.4.2.7, 2.4.2.8
   adenine + 5-phosphoribosyl diphosphate <-> diphosphate(3-) + AMP  (intracellular)

38. Xanthosine 5'-phosphate phosphohydrolase, EC 3.1.3.5
   H2O + 5'-xanthylate(2-) <-> xanthosine + phosphate  (intracellular)
   Genes: CP0499

39. ATP:ADP phosphatransferase, EC 2.4.2.12, 2.7.4.6, 3.6.4.10
   ATP + ADP <-> ATP + ADP  (intracellular)
   Genes: CP0128 or CP0677

40. ATP:AMP phosphotransferase, EC 2.7.4.3
   AMP + ATP <-> 2 ADP  (intracellular)
   Genes: CP0518 or MetaCyc_GI7B_536_MONOMER

41. ATP:IDP phosphotransferase, EC 2.7.4.6
   H(+) + ATP + IDP <-> ITP(3-) + ADP  (intracellular)
   Genes: CP0128

42. ATP:dIDP phosphotransferase, EC 2.7.4.6
   dIDP + ATP <-> dITP + ADP  (intracellular)
   Genes: CP0128

43. ATP phosphohydrolase, EC 3.6.3.6
   H2O + ATP <-> H(+) + ADP + phosphate  (intracellular)
   Genes: CP0682 or CP0683 or CP0684 or CP0685 or CP0686 or CP0688

44. ATP:adenylylsulfate 3'-phosphotransferase, EC 2.7.1.25
   H(+) + 3'-phosphoadenosine-5'-phosphosulfate + ADP <-> adenosine 5'-phosphosulfate + ATP  (intracellular)
   Genes: CP0946

45. ATP:adenosine 5'-phosphotransferase, EC 2.7.1.20, 2.7.1.74
   H(+) + AMP + ADP <-> adenosine + ATP  (intracellular)
   Genes: CP0499

46. Adenosine 5'-monophosphate phosphohydrolase, EC 3.1.3.1, 3.1.3.2, 3.1.3.31, 3.1.3.5, 3.1.3.6, 3.6.1.11, 3.6.1.5, 3.6.1.9
   adenosine + phosphate <-> AMP + H2O  (intracellular)
   Genes: CP0499

47. Adenosine:phosphate alpha-D-ribosyltransferase, EC 2.4.2.1, 2.4.2.28
   adenosine + phosphate <-> adenine + alpha-D-ribose 1-phosphate(2-)  (intracellular)

48. AMP phosphoribohydrolase, EC 3.2.2.4
   adenine + D-ribose 5-phosphate <-> AMP + H2O  (intracellular)
   Genes: CP0972 or MetaCyc_GI7B_1003_MONOMER

49. guanosine:phosphate alpha-D-ribosyltransferase, EC 2.4.2.1, 2.4.2.15
   guanine + alpha-D-ribose 1-phosphate(2-) <-> guanosine + phosphate  (intracellular)

50. 10-Formyltetrahydrofolate:5'-phosphoribosylglycinamide formyltransferase, EC 2.1.2.2
   H(+) + N(2)-formyl-N(1)-(5-phospho-D-ribosyl)glycinamide(2-) + (6S)-5,6,7,8-tetrahydrofolate <-> 10-formyltetrahydrofolate(2-) + N(1)-(5-phospho-D-ribosyl)glycinamide(1-)  (intracellular)

Genes: CP0677, CP0128, MetaCyc_GI7B_699_MONOMER, CP0871, CP0872, CP0855, CP0121, CP0693, CP0694, CP0081, CP0092, CP0135, CP0344, CP0372, CP0419, CP0487, CP0735, MetaCyc_GI7B_135_MONOMER, MetaCyc_GI7B_900_MONOMER, MetaCyc_GI7B_901_MONOMER, CP0518, MetaCyc_GI7B_536_MONOMER, CP0499, CP0972, MetaCyc_GI7B_1003_MONOMER, CP0599, MetaCyc_GI7B_618_MONOMER, CP0653, MetaCyc_GI7B_675_MONOMER, CP1097, CP0682, CP0683, CP0684, CP0685, CP0686, CP0688, CP0946, MetaCyc_GI7B_220_MONOMER, MetaCyc_GI7B_724_MONOMER

Subsystem: Purine metabolism